One subsystem of AGORA2 Bacillus cereus Rock3 42, a genome-scale metabolic model of Bacillus cereus Rock3 42, version 2.01: 128 reactions and 40 genes (part 2 of 2).

- (R)-3-hydroxybutanoyl-CoA(4-) ⇌ crotonoyl-CoA(4-) + H2O in the cytosol. 3-hydroxyacyl-CoA ((R)-3-hydroxybutanoyl-CoA) (EC 4.2.1.55), encoded by WP_001067916.1 or BCERE0021_RS04280 or WP_000939806.1 or BCERE0021_RS06310. MetaNetX MNXR154.
- (S)-3-hydroxybutanoyl-CoA(4-) ⇌ crotonoyl-CoA(4-) + H2O in the cytosol. 3-hydroxyacyl-CoA dehydratase (3-hydroxybutanoyl-CoA) (EC 4.2.1.17), encoded by WP_033669229.1 or WP_002052284.1 or BCERE0021_RS21725 or WP_000025004.1 or WP_000454174.1 or WP_000787369.1 or WP_000914178.1 or WP_000445567.1. MetaNetX MNXR1863.
- 2-methylcrotonoyl-CoA(4-) + H2O ⇌ (2S,3S)-3-hydroxy-2-methylbutanoyl-CoA(4-) in the cytosol. 2-Methylprop-2-enoyl-CoA (2-Methylbut-2-enoyl-CoA) (EC 4.2.1.17), encoded by (WP_033669229.1 or WP_002052284.1 or WP_000445567.1 or WP_000914178.1 or WP_000787369.1 or BCERE0021_RS21725 or WP_000454174.1 or WP_000025004.1) or BCERE0021_RS24250. MetaNetX MNXR1873.
- (2S,3S)-3-hydroxy-2-methylbutanoyl-CoA(4-) + NAD+ ⇌ 2-methylacetoacetyl-CoA(4-) + H+ + NADH in the cytosol. 3-hydroxyacyl-CoA dehydrogenase (2-Methylacetoacetyl-CoA) (EC 1.1.1.35), encoded by ((BCERE0021_RS24250 or WP_000486380.1) and BCERE0021_RS24250) or (WP_000486380.1 or BCERE0021_RS24250). MetaNetX MNXR2909.
- ATP + CoA + tetradecanoate (n-C14:0) → AMP + Diphosphate + Tetradecanoyl-CoA (n-C14:0CoA) in the cytosol. Fatty-Acid- Coenzyme A Ligase (Tetradecanoate) (EC 6.2.1.3), encoded by WP_001055189.1 or BCERE0021_RS05240 or WP_000980188.1 or WP_000282024.1 or BCERE0021_RS14300 or WP_000414737.1 or BCERE0021_RS04760 or BCERE0021_RS21715 or BCERE0021_RS17060 or BCERE0021_RS09135 or BCERE0021_RS04190 or BCERE0021_RS16115.
- ATP + CoA + Hexadecanoate (n-C16:0) → AMP + Palmitoyl-CoA (n-C16:0CoA) + Diphosphate in the cytosol. C160 Fatty Acid Activation (EC 6.2.1.3), encoded by (WP_000414737.1 or BCERE0021_RS21715 or BCERE0021_RS04760 or BCERE0021_RS17060 or BCERE0021_RS09135 or BCERE0021_RS16115 or BCERE0021_RS04190 or WP_001055189.1 or WP_000980188.1 or BCERE0021_RS05240 or BCERE0021_RS14300 or WP_000282024.1) or BCERE0021_RS12050.
- ATP + CoA + Hexadecenoate (n-C16:1) ⇌ AMP + Hexadecenoyl-CoA (n-C16:1CoA) + Diphosphate in the cytosol. Fatty-Acid- Coenzyme A Ligase (Hexadecenoate), encoded by WP_000980188.1 or BCERE0021_RS05240 or BCERE0021_RS14300 or WP_000282024.1 or WP_001055189.1 or BCERE0021_RS17060 or BCERE0021_RS09135 or BCERE0021_RS16115 or BCERE0021_RS04190 or WP_000414737.1 or BCERE0021_RS21715 or BCERE0021_RS04760. MetaNetX MNXR99156.
- ATP + CoA + octadecanoate (n-C18:0) → AMP + Diphosphate + Stearoyl-CoA (n-C18:0CoA) in the cytosol. C180 Fatty Acid Activation (EC 6.2.1.3), encoded by WP_000282024.1 or BCERE0021_RS14300 or BCERE0021_RS05240 or WP_000980188.1 or WP_001055189.1 or BCERE0021_RS16115 or BCERE0021_RS04190 or BCERE0021_RS17060 or BCERE0021_RS09135 or BCERE0021_RS04760 or BCERE0021_RS21715 or WP_000414737.1.
- ATP + CoA + octadecenoate (n-C18:1) → AMP + Octadecenoyl-CoA (n-C18:1CoA) + Diphosphate in the cytosol. C181 Fatty Acid Activation (EC 6.2.1.3), encoded by WP_001055189.1 or WP_000980188.1 or BCERE0021_RS05240 or BCERE0021_RS14300 or WP_000282024.1 or WP_000414737.1 or BCERE0021_RS21715 or BCERE0021_RS04760 or BCERE0021_RS17060 or BCERE0021_RS09135 or BCERE0021_RS16115 or BCERE0021_RS04190.
- ATP + CoA + Fatty acid (Anteiso-C15:0) ⇌ fa4coa,Anteiso-C15:0 CoA Anteisopentadecanoyl-CoA + AMP + Diphosphate in the cytosol. fatty-acid--CoA ligase (ANTEISO15) (EC 6.2.1.3), encoded by BCERE0021_RS14300 or WP_000282024.1 or WP_000980188.1 or BCERE0021_RS05240 or WP_001055189.1 or BCERE0021_RS16115 or BCERE0021_RS04190 or BCERE0021_RS17060 or BCERE0021_RS09135 or BCERE0021_RS21715 or BCERE0021_RS04760 or WP_000414737.1. MetaNetX MNXR27602.
- ATP + CoA + Fatty acid (Anteiso-C17:0) ⇌ fa12coa,Anteiso-C17:0 CoA Anteisoheptadecanoyl-CoA + AMP + Diphosphate in the cytosol. fatty-acid--CoA ligase (ANTEISO17) (EC 6.2.1.3), encoded by BCERE0021_RS05240 or WP_000980188.1 or WP_000282024.1 or BCERE0021_RS14300 or WP_001055189.1 or BCERE0021_RS17060 or BCERE0021_RS09135 or BCERE0021_RS16115 or BCERE0021_RS04190 or WP_000414737.1 or BCERE0021_RS04760 or BCERE0021_RS21715. MetaNetX MNXR27605.
- ATP + CoA + Fatty acid (Iso-C14:0) ⇌ AMP + fa1coa,Iso-C14:0 CoA Isotetradecanoyl-CoA + Diphosphate in the cytosol. fatty-acid--CoA ligase (ISO14) (EC 6.2.1.3), encoded by BCERE0021_RS16115 or BCERE0021_RS04190 or BCERE0021_RS17060 or BCERE0021_RS09135 or BCERE0021_RS21715 or BCERE0021_RS04760 or WP_000414737.1 or BCERE0021_RS14300 or WP_000282024.1 or WP_000980188.1 or BCERE0021_RS05240 or WP_001055189.1. MetaNetX MNXR27601.
- ATP + CoA + Fatty acid (Iso-C15:0) ⇌ AMP + fa3coa,Iso-C15:0 CoA Isopentadecanoyl-CoA + Diphosphate in the cytosol. fatty-acid--CoA ligase (ISO15) (EC 6.2.1.3), encoded by WP_000414737.1 or BCERE0021_RS21715 or BCERE0021_RS04760 or BCERE0021_RS17060 or BCERE0021_RS09135 or BCERE0021_RS04190 or BCERE0021_RS16115 or WP_001055189.1 or WP_000980188.1 or BCERE0021_RS05240 or BCERE0021_RS14300 or WP_000282024.1. MetaNetX MNXR27603.
- ATP + CoA + Fatty acid (iso-C16:0) ⇌ AMP + fa6coa,Iso-C16:0 CoA Isohexadecanoyl-CoA + Diphosphate in the cytosol. fatty-acid--CoA ligase (ISO16) (EC 6.2.1.3), encoded by BCERE0021_RS09135 or BCERE0021_RS17060 or BCERE0021_RS04190 or BCERE0021_RS16115 or WP_000414737.1 or BCERE0021_RS21715 or BCERE0021_RS04760 or WP_000980188.1 or BCERE0021_RS05240 or BCERE0021_RS14300 or WP_000282024.1 or WP_001055189.1. MetaNetX MNXR27604.
- ATP + CoA + Fatty acid (Iso-C17:0) ⇌ AMP + fa11coa, Iso-C17:0 CoA Isoheptadecanoyl-CoA + Diphosphate in the cytosol. fatty-acid--CoA ligase (ISO17) (EC 6.2.1.3), encoded by WP_001055189.1 or WP_000980188.1 or BCERE0021_RS05240 or BCERE0021_RS14300 or WP_000282024.1 or WP_000414737.1 or BCERE0021_RS21715 or BCERE0021_RS04760 or BCERE0021_RS17060 or BCERE0021_RS09135 or BCERE0021_RS16115 or BCERE0021_RS04190. MetaNetX MNXR27606.
- Acetoacetyl-CoA + H+ + NADH ⇌ (S)-3-hydroxybutanoyl-CoA(4-) + NAD+ in the cytosol. 3-hydroxyacyl-CoA dehydrogenase (acetoacetyl-CoA) (EC 1.1.1.35), encoded by (BCERE0021_RS24250 and (BCERE0021_RS24250 or WP_000486380.1)) or (BCERE0021_RS24250 or WP_000486380.1). MetaNetX MNXR2899.
- 3-Oxohexanoyl-CoA + H+ + NADH ⇌ (S)-3-Hydroxyhexanoyl-CoA + NAD+ in the cytosol. 3-hydroxyacyl-CoA dehydrogenase (3-oxohexanoyl-CoA) (EC 1.1.1.35), encoded by (BCERE0021_RS24250 and (WP_000486380.1 or BCERE0021_RS24250)) or (BCERE0021_RS24250 or WP_000486380.1). MetaNetX MNXR2901.
- 3-Oxooctanoyl-CoA + H+ + NADH ⇌ (S)-3-Hydroxyoctanoyl-CoA + NAD+ in the cytosol. 3-hydroxyacyl-CoA dehydrogenase (3-oxooctanoyl-CoA) (EC 1.1.1.35), encoded by ((BCERE0021_RS24250 or WP_000486380.1) and BCERE0021_RS24250) or (BCERE0021_RS24250 or WP_000486380.1). MetaNetX MNXR2902.
- (S)-3-Hydroxyoctanoyl-CoA ⇌ H2O + trans-Oct-2-enoyl-CoA in the cytosol. 3-hydroxyacyl-CoA dehydratase (3-hydroxyoctanoyl-CoA) (EC 4.2.1.17), encoded by WP_002052284.1 or WP_033669229.1 or WP_000454174.1 or WP_000025004.1 or BCERE0021_RS21725 or WP_000445567.1 or WP_000914178.1 or WP_000787369.1. MetaNetX MNXR1867.
- 3-Oxodecanoyl-CoA + H+ + NADH ⇌ (S)-3-Hydroxydecanoyl-CoA + NAD+ in the cytosol. 3-hydroxyacyl-CoA dehydrogenase (3-oxodecanoyl-CoA) (EC 1.1.1.35), encoded by (BCERE0021_RS24250 and (WP_000486380.1 or BCERE0021_RS24250)) or (WP_000486380.1 or BCERE0021_RS24250). MetaNetX MNXR2903.
- (S)-3-Hydroxydecanoyl-CoA ⇌ trans-Dec-2-enoyl-CoA + H2O in the cytosol. 3-hydroxyacyl-CoA dehydratase (3-hydroxydecanoyl-CoA) (EC 4.2.1.17), encoded by WP_000454174.1 or WP_000025004.1 or BCERE0021_RS21725 or WP_000445567.1 or WP_000914178.1 or WP_000787369.1 or WP_002052284.1 or WP_033669229.1. MetaNetX MNXR1868.
- 3-Oxododecanoyl-CoA + H+ + NADH ⇌ (S)-3-Hydroxydodecanoyl-CoA + NAD+ in the cytosol. 3-hydroxyacyl-CoA dehydrogenase (3-oxododecanoyl-CoA) (EC 1.1.1.35), encoded by (BCERE0021_RS24250 and (WP_000486380.1 or BCERE0021_RS24250)) or (WP_000486380.1 or BCERE0021_RS24250). MetaNetX MNXR2904.
- (S)-3-Hydroxydodecanoyl-CoA ⇌ trans-Dodec-2-enoyl-CoA + H2O in the cytosol. 3-hydroxyacyl-CoA dehydratase (3-hydroxydodecanoyl-CoA) (EC 4.2.1.17), encoded by WP_002052284.1 or WP_033669229.1 or WP_000454174.1 or WP_000025004.1 or BCERE0021_RS21725 or WP_000445567.1 or WP_000914178.1 or WP_000787369.1. MetaNetX MNXR1869.
- 3-Oxotetradecanoyl-CoA + H+ + NADH ⇌ (S)-3-Hydroxytetradecanoyl-CoA + NAD+ in the cytosol. 3-hydroxyacyl-CoA dehydrogenase (3-oxotetradecanoyl-CoA) (EC 1.1.1.35), encoded by (BCERE0021_RS24250 and (WP_000486380.1 or BCERE0021_RS24250)) or (WP_000486380.1 or BCERE0021_RS24250). MetaNetX MNXR2905.
- (S)-3-Hydroxytetradecanoyl-CoA ⇌ H2O + trans-Tetradec-2-enoyl-CoA in the cytosol. 3-hydroxyacyl-CoA dehydratase (3-hydroxytetradecanoyl-CoA) (EC 4.2.1.17), encoded by WP_002052284.1 or WP_033669229.1 or WP_000914178.1 or WP_000445567.1 or WP_000787369.1 or WP_000454174.1 or WP_000025004.1 or BCERE0021_RS21725. MetaNetX MNXR1870.
- 3-oxopalmitoyl-CoA(4-) + H+ + NADH ⇌ (S)-3-Hydroxyhexadecanoyl-CoA + NAD+ in the cytosol. 3-hydroxyacyl-CoA dehydrogenase (3-oxohexadecanoyl-CoA) (EC 1.1.1.35), encoded by (BCERE0021_RS24250 and (WP_000486380.1 or BCERE0021_RS24250)) or (BCERE0021_RS24250 or WP_000486380.1). MetaNetX MNXR2906.
- (S)-3-Hydroxyhexadecanoyl-CoA ⇌ H2O + trans-Hexadec-2-enoyl-CoA in the cytosol. 3-hydroxyacyl-CoA dehydratase (3-hydroxyhexadecanoyl-CoA) (EC 4.2.1.17), encoded by WP_002052284.1 or WP_033669229.1 or WP_000787369.1 or WP_000445567.1 or WP_000914178.1 or WP_000025004.1 or WP_000454174.1 or BCERE0021_RS21725. MetaNetX MNXR1871.
- (3S)-3-Hydroxyadipyl-CoA + NAD+ → H+ + NADH + 3-Oxoadipyl-CoA in the cytosol. 3-hydroxyadipyl-CoA dehydrogenase (NADH) (EC 1.1.1.35), encoded by ((BCERE0021_RS24250 or WP_000486380.1) and BCERE0021_RS24250) or (BCERE0021_RS24250 or WP_000486380.1). MetaNetX MNXR60328.
- Acetyl-ACP + H+ + Malonyl-[acyl-carrier protein] → acyl carrier protein + Acetoacetyl-ACP + CO2 in the cytosol. beta-ketoacyl-ACP synthase (EC 2.3.1.41), encoded by (BCERE0021_RS09145 or BCERE0021_RS05395) and (BCERE0021_RS05390 or BCERE0021_RS04770). MetaNetX MNXR83172.
- Acetoacetyl-ACP + H+ + NADPH ⇌ (3R)-3-Hydroxyacyl-[acyl-carrier protein] + NADP+ in the cytosol. 3-oxoacyl-[acyl-carrier-protein] reductase (n-C4:0) (EC 1.1.1.100), encoded by BCERE0021_RS11015 or BCERE0021_RS22545 or BCERE0021_RS19280 or BCERE0021_RS18460 or BCERE0021_RS09290 or BCERE0021_RS00880 or BCERE0021_RS16895. MetaNetX MNXR74285.
- (3R)-3-Hydroxyacyl-[acyl-carrier protein] → But-2-enoyl-[acyl-carrier protein] + H2O in the cytosol. 3-hydroxyacyl-[acyl-carrier-protein] dehydratase (n-C4:0) (EC 4.2.1.59), no gene assigned. MetaNetX MNXR71008.
- But-2-enoyl-[acyl-carrier protein] + H+ + NADH → Butyryl-ACP (n-C4:0ACP) + NAD+ in the cytosol. enoyl-[acyl-carrier-protein] reductase (NADH) (n-C4:0) (EC 1.3.1.9), encoded by BCERE0021_RS05925.
- Butyryl-ACP (n-C4:0ACP) + H+ + Malonyl-[acyl-carrier protein] → 3-Oxohexanoyl-[acyl-carrier protein] + acyl carrier protein + CO2 in the cytosol. 3-oxoacyl-[acyl-carrier-protein] synthase (n-C6:0) (EC 2.3.1.41), encoded by (BCERE0021_RS09145 or BCERE0021_RS05395) and (BCERE0021_RS05390 or BCERE0021_RS04770). MetaNetX MNXR81385.
- 3-Oxohexanoyl-[acyl-carrier protein] + H+ + NADPH ⇌ (R)-3-Hydroxyhexanoyl-[acyl-carrier protein] + NADP+ in the cytosol. 3-oxoacyl-[acyl-carrier-protein] reductase (n-C6:0) (EC 1.1.1.100), encoded by BCERE0021_RS18460 or BCERE0021_RS22545 or BCERE0021_RS11015 or BCERE0021_RS19280 or BCERE0021_RS09290 or BCERE0021_RS16895 or BCERE0021_RS00880. MetaNetX MNXR68190.
- (R)-3-Hydroxyhexanoyl-[acyl-carrier protein] → H2O + trans-Hex-2-enoyl-[acyl-carrier protein] in the cytosol. 3-hydroxyacyl-[acyl-carrier-protein] dehydratase (n-C6:0) (EC 4.2.1.59), no gene assigned. MetaNetX MNXR68177.
- H+ + NADH + trans-Hex-2-enoyl-[acyl-carrier protein] → Hexanoyl-ACP (n-C6:0ACP) + NAD+ in the cytosol. enoyl-[acyl-carrier-protein] reductase (NADH) (n-C6:0) (EC 1.3.1.9), encoded by BCERE0021_RS05925. MetaNetX MNXR68780.
- H+ + Hexanoyl-ACP (n-C6:0ACP) + Malonyl-[acyl-carrier protein] → 3-Oxooctanoyl-[acyl-carrier protein] + acyl carrier protein + CO2 in the cytosol. 3-oxoacyl-[acyl-carrier-protein] synthase (n-C8:0) (EC 2.3.1.41), encoded by (BCERE0021_RS05395 or BCERE0021_RS09145) and (BCERE0021_RS05390 or BCERE0021_RS04770). MetaNetX MNXR81386.
- 3-Oxooctanoyl-[acyl-carrier protein] + H+ + NADPH ⇌ (R)-3-Hydroxyoctanoyl-[acyl-carrier protein] + NADP+ in the cytosol. 3-oxoacyl-[acyl-carrier-protein] reductase (n-C8:0) (EC 1.1.1.100), encoded by BCERE0021_RS19280 or BCERE0021_RS22545 or BCERE0021_RS11015 or BCERE0021_RS18460 or BCERE0021_RS16895 or BCERE0021_RS00880 or BCERE0021_RS09290. MetaNetX MNXR68191.
- (R)-3-Hydroxyoctanoyl-[acyl-carrier protein] → H2O + trans-Oct-2-enoyl-[acyl-carrier protein] in the cytosol. 3-hydroxyacyl-[acyl-carrier-protein] dehydratase (n-C8:0) (EC 4.2.1.59), no gene assigned. MetaNetX MNXR68178.
- H+ + NADH + trans-Oct-2-enoyl-[acyl-carrier protein] → NAD+ + Octanoyl-ACP (n-C8:0ACP) in the cytosol. enoyl-[acyl-carrier-protein] reductase (NADH) (n-C8:0) (EC 1.3.1.9), encoded by BCERE0021_RS05925. MetaNetX MNXR68782.
- H+ + Malonyl-[acyl-carrier protein] + Octanoyl-ACP (n-C8:0ACP) → 3-Oxodecanoyl-[acyl-carrier protein] + acyl carrier protein + CO2 in the cytosol. 3-oxoacyl-[acyl-carrier-protein] synthase (n-C10:0) (EC 2.3.1.41), encoded by (BCERE0021_RS09145 or BCERE0021_RS05395) and (BCERE0021_RS04770 or BCERE0021_RS05390). MetaNetX MNXR81380.
- 3-Oxodecanoyl-[acyl-carrier protein] + H+ + NADPH ⇌ (R)-3-Hydroxydecanoyl-[acyl-carrier protein] + NADP+ in the cytosol. 3-oxoacyl-[acyl-carrier-protein] reductase (n-C10:0) (EC 1.1.1.100), encoded by BCERE0021_RS09290 or BCERE0021_RS00880 or BCERE0021_RS16895 or BCERE0021_RS11015 or BCERE0021_RS22545 or BCERE0021_RS19280 or BCERE0021_RS18460. MetaNetX MNXR68183.
- (R)-3-Hydroxydecanoyl-[acyl-carrier protein] → H2O + trans-Dec-2-enoyl-[acyl-carrier protein] in the cytosol. 3-hydroxyacyl-[acyl-carrier-protein] dehydratase (n-C10:0) (EC 4.2.1.59), no gene assigned. MetaNetX MNXR68167.
- H+ + NADH + trans-Dec-2-enoyl-[acyl-carrier protein] → Decanoyl-ACP (n-C10:0ACP) + NAD+ in the cytosol. enoyl-[acyl-carrier-protein] reductase (NADH) (n-C10:0) (EC 1.3.1.9), encoded by BCERE0021_RS05925. MetaNetX MNXR68768.
- Decanoyl-ACP (n-C10:0ACP) + H+ + Malonyl-[acyl-carrier protein] → 3-Oxododecanoyl-[acyl-carrier protein] + acyl carrier protein + CO2 in the cytosol. 3-oxoacyl-[acyl-carrier-protein] synthase (n-C12:0) (EC 2.3.1.41), encoded by (BCERE0021_RS04770 or BCERE0021_RS05390) and (BCERE0021_RS05395 or BCERE0021_RS09145). MetaNetX MNXR81381.
- 3-Oxododecanoyl-[acyl-carrier protein] + H+ + NADPH ⇌ (R)-3-Hydroxydodecanoyl-[acyl-carrier protein] + NADP+ in the cytosol. 3-oxoacyl-[acyl-carrier-protein] reductase (n-C12:0) (EC 1.1.1.100), encoded by BCERE0021_RS18460 or BCERE0021_RS22545 or BCERE0021_RS11015 or BCERE0021_RS19280 or BCERE0021_RS09290 or BCERE0021_RS00880 or BCERE0021_RS16895. MetaNetX MNXR68184.
- (R)-3-Hydroxydodecanoyl-[acyl-carrier protein] → H2O + trans-Dodec-2-enoyl-[acyl-carrier protein] in the cytosol. 3-hydroxyacyl-[acyl-carrier-protein] dehydratase (n-C12:0) (EC 4.2.1.59), no gene assigned. MetaNetX MNXR68168.
- H+ + NADH + trans-Dodec-2-enoyl-[acyl-carrier protein] → Dodecanoyl-ACP (n-C12:0ACP) + NAD+ in the cytosol. enoyl-[acyl-carrier-protein] reductase (NADH) (n-C12:0) (EC 1.3.1.9), encoded by BCERE0021_RS05925. MetaNetX MNXR68770.
- Dodecanoyl-ACP (n-C12:0ACP) + H+ + Malonyl-[acyl-carrier protein] → 3-Oxotetradecanoyl-[acyl-carrier protein] + acyl carrier protein + CO2 in the cytosol. 3-oxoacyl-[acyl-carrier-protein] synthase (n-C14:0) (EC 2.3.1.41), encoded by (BCERE0021_RS05395 or BCERE0021_RS09145) and (BCERE0021_RS05390 or BCERE0021_RS04770). MetaNetX MNXR81382.
- 3-Oxotetradecanoyl-[acyl-carrier protein] + H+ + NADPH ⇌ (R)-3-Hydroxytetradecanoyl-[acyl-carrier protein] + NADP+ in the cytosol. 3-oxoacyl-[acyl-carrier-protein] reductase (n-C14:0) (EC 1.1.1.100), encoded by BCERE0021_RS09290 or BCERE0021_RS00880 or BCERE0021_RS16895 or BCERE0021_RS22545 or BCERE0021_RS11015 or BCERE0021_RS19280 or BCERE0021_RS18460. MetaNetX MNXR68185.
- (R)-3-Hydroxytetradecanoyl-[acyl-carrier protein] → H2O + trans-Tetradec-2-enoyl-[acyl-carrier protein] in the cytosol. 3-hydroxyacyl-[acyl-carrier-protein] dehydratase (n-C14:0) (EC 4.2.1.59), no gene assigned. MetaNetX MNXR68170.
- H+ + NADH + trans-Tetradec-2-enoyl-[acyl-carrier protein] → Myristoyl-ACP (n-C14:0ACP) + NAD+ in the cytosol. enoyl-[acyl-carrier-protein] reductase (NADH) (n-C14:0) (EC 1.3.1.9), encoded by BCERE0021_RS05925. MetaNetX MNXR68773.
- H+ + Malonyl-[acyl-carrier protein] + Myristoyl-ACP (n-C14:0ACP) → 3-Oxohexadecanoyl-[acyl-carrier protein] + acyl carrier protein + CO2 in the cytosol. 3-oxoacyl-[acyl-carrier-protein] synthase (n-C16:0) (EC 2.3.1.41), encoded by (BCERE0021_RS09145 or BCERE0021_RS05395) and (BCERE0021_RS05390 or BCERE0021_RS04770). MetaNetX MNXR81383.
- 3-Oxohexadecanoyl-[acyl-carrier protein] + H+ + NADPH ⇌ R-3-hydroxypalmitoyl-[acyl-carrier protein] + NADP+ in the cytosol. 3-oxoacyl-[acyl-carrier-protein] reductase (n-C16:0) (EC 1.1.1.100), encoded by BCERE0021_RS19280 or BCERE0021_RS11015 or BCERE0021_RS22545 or BCERE0021_RS18460 or BCERE0021_RS16895 or BCERE0021_RS00880 or BCERE0021_RS09290. MetaNetX MNXR68186.
- R-3-hydroxypalmitoyl-[acyl-carrier protein] → H2O + trans-Hexadec-2-enoyl-[acyl-carrier protein] in the cytosol. 3-hydroxyacyl-[acyl-carrier-protein] dehydratase (n-C16:0) (EC 4.2.1.59), no gene assigned. MetaNetX MNXR68172.
- H+ + NADH + trans-Hexadec-2-enoyl-[acyl-carrier protein] → NAD+ + Palmitoyl-ACP (n-C16:0ACP) in the cytosol. enoyl-[acyl-carrier-protein] reductase (NADH) (n-C16:0) (EC 1.3.1.9), encoded by BCERE0021_RS05925. MetaNetX MNXR74372.
- H+ + Malonyl-[acyl-carrier protein] + Palmitoyl-ACP (n-C16:0ACP) → 3-Oxooctadecanoyl-[acyl-carrier protein] + acyl carrier protein + CO2 in the cytosol. 3-oxoacyl-[acyl-carrier-protein] synthase (n-C18:0) (EC 2.3.1.41), encoded by (BCERE0021_RS05395 or BCERE0021_RS09145) and (BCERE0021_RS05390 or BCERE0021_RS04770). MetaNetX MNXR79893.
- 3-Oxooctadecanoyl-[acyl-carrier protein] + H+ + NADPH ⇌ (R)-3-Hydroxyoctadecanoyl-[acyl-carrier protein] + NADP+ in the cytosol. 3-oxoacyl-[acyl-carrier-protein] reductase (n-C18:0) (EC 1.1.1.100), encoded by BCERE0021_RS09290 or BCERE0021_RS00880 or BCERE0021_RS16895 or BCERE0021_RS22545 or BCERE0021_RS11015 or BCERE0021_RS19280 or BCERE0021_RS18460. MetaNetX MNXR27735.
- (R)-3-Hydroxyoctadecanoyl-[acyl-carrier protein] → H2O + trans-octadec-2-enoyl-[acyl-carrier protein] in the cytosol. 3-hydroxyacyl-[acyl-carrier-protein] dehydratase (n-C18:0) (EC 4.2.1.59), no gene assigned. MetaNetX MNXR27736.
- H+ + NADH + trans-octadec-2-enoyl-[acyl-carrier protein] → NAD+ + Octadecanoyl-ACP (n-C18:0ACP) in the cytosol. enoyl-[acyl-carrier-protein] reductase (NADH) (n-C18:0) (EC 1.3.1.9), encoded by BCERE0021_RS05925. MetaNetX MNXR27738.
- arachidyl coenzyme A + H2O ⇌ arachidate + CoA + H+ in the cytosol. Palmitoyl Coenzyme A Hydrolase, encoded by WP_000495810.1. MetaNetX MNXR103462.

Subsystem: Fatty acid synthesis